Butanoate metabolism in Saccharomyces cerevisiae S288C
Subsystem of model_3HP (SysBioChalmers/workshops), a genome-scale metabolic model of Saccharomyces cerevisiae S288C. It holds 10 reactions and 8 genes.

- (R,R)-2,3-butanediol + NAD ⇌ (R)-acetoin + H+ + NADH in the cytoplasm. (R,R)-butanediol dehydrogenase (EC 1.1.1.4), encoded by BDH1.
- 2-oxobutanoate + H+ + pyruvate → (S)-2-acetyl-2-hydroxybutanoate + CO2 in the mitochondrion. 2-aceto-2-hydroxybutanoate synthase (EC 2.2.1.6), encoded by (ILV6 and ILV2) or ILV2.
- H+ + 2 pyruvate → 2-acetyllactic acid + CO2 in the mitochondrion. acetolactate synthase (EC 2.2.1.6), encoded by (ILV6 and ILV2) or ILV2.
- 2 acetyl-CoA ⇌ acetoacetyl-CoA + CoA in the cytoplasm. acetyl-CoA C-acetyltransferase (EC 2.3.1.9), encoded by ERG10.
- acetoacetyl-CoA + acetyl-CoA + H2O → 3-hydroxy-3-methylglutaryl-CoA + CoA + H+ in the cytoplasm. hydroxymethylglutaryl CoA synthase (EC 2.3.3.10), encoded by ERG13.
- 2 acetyl-CoA ⇌ acetoacetyl-CoA + CoA in the mitochondrion. acetyl-CoA C-acetyltransferase (EC 2.3.1.9), encoded by ERG10.
- acetoacetyl-CoA + acetyl-CoA + H2O → 3-hydroxy-3-methylglutaryl-CoA + CoA + H+ in the mitochondrion. hydroxymethylglutaryl CoA synthase (EC 2.3.3.10), encoded by ERG13.
- 2-oxoglutarate + gamma-aminobutyrate → L-glutamate + succinic semialdehyde in the cytoplasm. 4-aminobutyrate transaminase (EC 2.6.1.19), encoded by UGA1.
- H+ + L-glutamate → CO2 + gamma-aminobutyrate in the cytoplasm. glutamate decarboxylase (EC 4.1.1.15), encoded by GAD1.
- H2O + NADP(+) + succinic semialdehyde → 2 H+ + NADPH + succinate in the cytoplasm. succinate-semialdehyde dehydrogenase (NADP) (EC 1.2.1.16), encoded by UGA2.